Nucleotide Metabolism in an organism or community that the file does not name
Subsystem of lane122s000518_bin.1.p (franciscozorrilla/soil_auxo), a genome-scale metabolic model of an organism or community that the file does not name. It holds 4 reactions and 1 gene.
The model file names no subsystems; reactions are grouped by the subsystem or pathway that their identifiers have in BiGG, VMH, KEGG or MetaCyc, so a group may be only a fragment of its pathway.

1. Glutamyl-tRNA synthetase (GLUTRS_3)
   ATP + L-Glutamate + TRNA (Glu) => AMP + L-Glutamyl-tRNA(Glu) + Diphosphate  (cytosol)

2. 5-Methylcytosine aminohydrolase (MCSNAH), EC 3.5.4.1
   5-Methylcytosine + H2O + H+ => Ammonium + Thymine  (cytosol)
   Genes: NODE_19_length_90526_cov_128_319860_62

3. NAD kinase dTTP (NADKd)
   DTTP + NAD+ <=> DTDP + NADP+ + H+  (cytosol)

4. Purine-nucleoside phosphorylase (Deoxyadenosine) (PUNP2_1)
   Deoxyadenosine + Phosphate <=> 2-Deoxy-D-ribose 1-phosphate + Adenine  (cytosol)